One subsystem of EMBL GEMs Brevundimonas bacteroides DSM 4726, a genome-scale metabolic model of Brevundimonas bacteroides DSM 4726: 12 reactions and 10 genes.
The model file names no subsystems; reactions are grouped by the subsystem or pathway that their identifiers have in BiGG, VMH, KEGG or MetaCyc, so a group may be only a fragment of its pathway.

1. Sedoheptulose 1,7-bisphosphate D-glyceraldehyde-3-phosphate-lyase, EC 4.1.2.13
   Sedoheptulose 1,7-bisphosphate <=> Dihydroxyacetone phosphate + D-Erythrose 4-phosphate  (cytosol)
   Genes: WP_029415768.1

2. Transaldolase, EC 2.2.1.2
   Glyceraldehyde 3-phosphate + Sedoheptulose 7-phosphate <=> D-Erythrose 4-phosphate + D-Fructose 6-phosphate  (cytosol)
   Genes: WP_029418097.1

3. Transketolase, EC 2.2.1.1
   D-Erythrose 4-phosphate + D-Xylulose 5-phosphate <=> D-Fructose 6-phosphate + Glyceraldehyde 3-phosphate  (cytosol)
   Genes: WP_035293860.1

4. Transketolase, EC 2.2.1.1
   Alpha-D-Ribose 5-phosphate + D-Xylulose 5-phosphate <=> Glyceraldehyde 3-phosphate + Sedoheptulose 7-phosphate  (cytosol)
   Genes: WP_035293860.1

5. Glucose 6-phosphate dehydrogenase, EC 1.1.1.49
   D-Glucose 6-phosphate + NADP+ <=> 6-phospho-D-glucono-1,5-lactone + H+ + NADPH  (cytosol)
   Genes: WP_029416038.1

6. 6-phosphogluconolactonase, EC 3.1.1.31
   6-phospho-D-glucono-1,5-lactone + H2O => 6-Phospho-D-gluconate + H+  (cytosol)
   Genes: WP_029416039.1

7. 6-phosphogluconate dehydratase, EC 4.2.1.12
   6-Phospho-D-gluconate => 2-Dehydro-3-deoxy-D-gluconate 6-phosphate + H2O  (cytosol)
   Genes: WP_029416040.1

8. 2-dehydro-3-deoxy-phosphogluconate aldolase, EC 4.1.2.55
   2-Dehydro-3-deoxy-D-gluconate 6-phosphate => Glyceraldehyde 3-phosphate + Pyruvate  (cytosol)
   Genes: WP_029417083.1

9. Glucose 6 phosphate isomerase, EC 5.3.1.9
   D-Glucose 6-phosphate <=> Beta D glucose 6 phosphate  (cytosol)
   Genes: WP_029417159.1

10. Beta-D-Glucose-6-phosphate NADP+ 1-oxoreductase, EC 1.1.1.49
   NADP+ + Beta D glucose 6 phosphate => 6-phospho-D-glucono-1,5-lactone + H+ + NADPH  (cytosol)
   Genes: WP_029416038.1

11. Ribose-5-phosphate isomerase, EC 5.3.1.6
   Alpha-D-Ribose 5-phosphate <=> D-Ribulose 5-phosphate  (cytosol)
   Genes: WP_029415481.1

12. Ribulose 5-phosphate 3-epimerase, EC 5.1.3.1
   D-Ribulose 5-phosphate <=> D-Xylulose 5-phosphate  (cytosol)
   Genes: WP_029417031.1

Subsystem: Pentose phosphate pathway